Lactobacillus salivarius strain SGL 03 (Tjmoutinho/Lactobacillus): Methane metabolism
Organism: Ligilactobacillus salivarius
3 reactions and 5 genes.
The model file names no subsystems; reactions are grouped by the subsystem or pathway that their identifiers have in BiGG, VMH, KEGG or MetaCyc, so a group may be only a fragment of its pathway.

1. ATP:D-fructose-6-phosphate 1-phosphotransferase, EC 2.7.1.11
   ATP + D-fructose-6-phosphate ⇌ ADP + H+ + D-fructose-1,6-bisphosphate  (cytosol)
   Genes: 1624__SBML_DOTrSBML_DOT__peg_._1070 or (1624__SBML_DOTrSBML_DOT__peg_._1413 or 1624__SBML_DOTrSBML_DOT__peg_._490)

2. D-Fructose-1,6-bisphosphate 1-phosphohydrolase, EC 3.1.3.11
   H2O + D-fructose-1,6-bisphosphate → Phosphate + D-fructose-6-phosphate  (cytosol)
   Genes: 1624__SBML_DOTrSBML_DOT__peg_._109

3. D-fructose-1,6-bisphosphate D-glyceraldehyde-3-phosphate-lyase (glycerone-phosphate-forming), EC 4.1.2.13
   D-fructose-1,6-bisphosphate ⇌ Glycerone-phosphate + Glyceraldehyde3-phosphate  (cytosol)
   Genes: 1624__SBML_DOTrSBML_DOT__peg_._1567